Cardiolipin Biosynthesis CL(a-13:0/16:0/a-21:0/23:0) (SMP0234773)

Organism: Homo sapiens
Category: Metabolite Pathway / Metabolic

Reactions among these elements
1. Dihydroxyacetone phosphate + NADH => Glycerol 3-phosphate + NAD; catalyst: Glycerol-3-phosphate dehydrogenase [NAD(+)], cytoplasmic (GPD1)
2. Anteisotridecanoyl-CoA + Glycerol 3-phosphate => Coenzyme A + LysoPA(a-13:0/0:0); catalyst: Glycerol-3-phosphate acyltransferase (GPAM)

Proteins
Glycerol-3-phosphate dehydrogenase [NAD(+)], cytoplasmic (GPD1, P21695); 1-Acyl-sn-glycerol-3-phosphate acyltransferase epsilon (AGPAT5, Q9NUQ2); Phosphatidate cytidylyltransferase 2 (CDS2, O95674); CDP-diacylglycerol--glycerol-3-phosphate 3-phosphatidyltransferase, mitochondrial (PGS1, Q32NB8); Phosphatidylglycerophosphatase and protein-tyrosine phosphatase 1 (PTPMT1, Q8WUK0); Cardiolipin synthase (CRLS1, Q9UJA2); Glycerol-3-phosphate acyltransferase

Genes in the diagram
GPAM

Metabolites
Anteisotridecanoyl-CoA; Coenzyme A; Cytidine monophosphate; Cytidine triphosphate; Dihydroxyacetone phosphate; Glycerol 3-phosphate; Hydrogen Ion; LysoPA(a-13:0/0:0); NAD; NADH; PG(16:0/16:0); Phosphate; Pyrophosphate; Water

Summary
Cardiolipin (CL) is an important component of the inner mitochondrial membrane where it constitutes about 20% of the total lipid composition. It is essential for the optimal function of numerous enzymes that are involved in mitochondrial energy metabolism (Wikipedia). Cardiolipin biosynthesis occurs mainly in the mitochondria, but there also exists an alternative synthesis route for CDP-diacylglycerol that takes place in the endoplasmic reticulum. This second route may supplement this pathway. All membrane-localized enzymes are coloured dark green in the image. First, dihydroxyacetone phosphate (or glycerone phosphate) from glycolysis is used by the cytosolic enzyme glycerol-3-phosphate dehydrogenase [NAD(+)] to synthesize sn-glycerol 3-phosphate. Second, the mitochondrial outer membrane enzyme glycerol-3-phosphate acyltransferase esterifies an acyl-group to the sn-1 position of sn-glycerol 3-phosphate to form 1-acyl-sn-glycerol 3-phosphate (lysophosphatidic acid or LPA). Third, the enzyme 1-acyl-sn-glycerol-3-phosphate acyltransferase converts LPA into phosphatidic acid (PA or 1,2-diacyl-sn-glycerol 3-phosphate) by esterifying an acyl-group to the sn-2 position of the glycerol backbone. PA is then transferred to the inner mitochondrial membrane to continue cardiolipin synthesis. Fourth, magnesium-dependent phosphatidate cytidylyltransferase catalyzes the conversion of PA into CDP-diacylglycerol. Fifth, CDP-diacylglycerol--glycerol-3-phosphate 3-phosphatidyltransferase synthesizes phosphatidylglycerophosphate (PGP). Sixth, phosphatidylglycerophosphatase and protein-tyrosine phosphatase dephosphorylates PGP to form phosphatidylglycerol (PG). Last, cardiolipin synthase catalyzes the synthesis of cardiolipin by transferring a phosphatidyl group from a second CDP-diacylglycerol to PG. It requires a divalent metal cation cofactor.

References
PMID 16678169, PMID 21173190, PMID 22409430, PMID 16460752, PMID 24549054, PMID 7772607, PMID 14702039, PMID 17974005